One subsystem of Gut microbiome atlas model msp_0468, a genome-scale metabolic model of Firmicutes bacterium CAG:41 / [Clostridium] sp. 2789STDY5834935 & sp. 2789STDY5608853 (metagenomic species pangenome msp_0468): 53 reactions.
The model file names no subsystems; reactions are grouped by the subsystem or pathway that their identifiers have in BiGG, VMH, KEGG or MetaCyc, so a group may be only a fragment of its pathway.

1. UDPglucose pyrophosphohydrolase, EC 3.6.1.8, 3.6.1.9, 3.6.1.45
   H2O + UDP-glucose => Glucose-1-phosphate + UMP  (cytosol)

2. ATP:nucleoside-phosphate phosphotransferase, EC 2.7.4.4, 2.7.4.14, 2.7.4.22, 2.7.4.-
   ATP + UMP <=> ADP + UDP  (cytosol)

3. Uridine 5'-monophosphate phosphohydrolase, EC 3.1.3.5, 3.1.3.5
   H2O + UMP => Phosphate + H+ + Uridine  (cytosol)

4. ATP:uridine 5'-phosphotransferase, EC 2.7.1.48
   ATP + Uridine => ADP + UMP  (cytosol)

5. Orotidine-5'-phosphate carboxy-lyase, EC 4.1.1.23
   H+ + Orotidylic acid <=> CO2 + UMP  (cytosol)

6. UTP:uridine 5'-phosphotransferase, EC 2.7.1.48
   UTP + Uridine => UDP + UMP  (cytosol)

7. GTP:uridine 5'-phosphotransferase, EC 2.7.1.48
   GTP + Uridine => GDP + UMP  (cytosol)

8. ITP:uridine 5'-phosphotransferase, EC 2.7.1.48
   ITP + Uridine => IDP + UMP  (cytosol)

9. Uridine:orthophosphate ribosyltransferase, EC 2.4.2.2, 2.4.2.3
   Phosphate + H+ + Uridine <=> Uracil + Ribose 1-phosphate  (cytosol)

10. UMP:pyrophosphate phosphoribosyltransferase, EC 2.4.2.9
   Uracil + PRPP => PPi + UMP  (cytosol)

11. Uracil hydro-lyase (adding D-ribose 5-phosphate), EC 4.2.1.70
   Uracil + ribose-5-phosphate => H2O + Pseudouridine 5'-phosphate  (cytosol)

12. deoxyuridine:orthophosphate 2-deoxy-D-ribosyltransferase, EC 2.4.2.1, 2.4.2.4, 2.4.2.23, 2.4.2.2
   Phosphate + H+ + Deoxyuridine <=> Uracil + deoxyribose-1-phosphate  (cytosol)

13. Thymidine:orthophosphate deoxyribosyltransferase, EC 2.4.2.4
   Phosphate + H+ + Thymidine <=> Thymine + deoxyribose-1-phosphate  (cytosol)

14. Cytidine:orthophosphate alpha-D-ribosyltransferase, EC 2.4.2.2
   Phosphate + H+ + Cytidine <=> Cytosine + Ribose 1-phosphate  (cytosol)

15. Cytidine-5'-monophosphate phosphoribo(deoxyribo)hydrolase, EC 3.2.2.10
   H2O + CMP <=> ribose-5-phosphate + Cytosine  (cytosol)

16. dGTP:uridine 5'-phosphotransferase, EC 2.7.1.48
   dGTP + Uridine => UMP + dGDP  (cytosol)

17. dUTP:uridine 5'-phosphotransferase, EC 2.7.1.48
   Uridine + dUTP => UMP + dUDP  (cytosol)

18. ATP:dTMP phosphotransferase, EC 2.7.4.4, 2.7.4.9
   ATP + dUMP <=> ADP + dUDP  (cytosol)

19. Cytidine-5'-monophosphate phosphohydrolase, EC 3.1.3.5, 3.1.3.5
   H2O + CMP => Phosphate + H+ + Cytidine  (cytosol)

20. ATP:cytidine 5'-phosphotransferase, EC 2.7.1.48
   ATP + Cytidine => ADP + CMP  (cytosol)

21. UTP:cytidine 5'-phosphotransferase, EC 2.7.1.48
   UTP + Cytidine => UDP + CMP  (cytosol)

22. GTP:cytidine 5'-phosphotransferase, EC 2.7.1.48
   GTP + Cytidine => GDP + CMP  (cytosol)

23. ITP:cytidine 5'-phosphotransferase, EC 2.7.1.48
   ITP + Cytidine => CMP + IDP  (cytosol)

24. Cytidine aminohydrolase, EC 3.5.4.5
   H2O + H+ + Cytidine => NH3 + Uridine  (cytosol)

25. dGTP:cytidine 5'-phosphotransferase, EC 2.7.1.48
   dGTP + Cytidine => CMP + dGDP  (cytosol)

26. dUTP:cytidine 5'-phosphotransferase, EC 2.7.1.48
   dUTP + Cytidine => CMP + dUDP  (cytosol)

27. ATP:CMP phosphotransferase, EC 2.7.4.14
   ATP + CMP <=> ADP + CDP  (cytosol)

28. UTP:ammonia ligase(ADP-forming), EC 6.3.4.2
   ATP + NH3 + UTP <=> ADP + Phosphate + CTP + 2 H+  (cytosol)

29. CTP pyrophosphohydrolase, EC 3.6.1.8
   H2O + CTP => PPi + CMP  (cytosol)

30. UTP:ammonia ligase(ADP-forming), EC 6.3.4.2
   H2O + ATP + L-Glutamine + UTP => ADP + Phosphate + L-Glutamate + CTP + 2 H+  (cytosol)

31. Carbon-dioxide:L-glutamine amido-ligase (ADP-forming,, EC 6.3.5.5
   H2O + 2 ATP + L-Glutamine + H2CO3 => 2 ADP + Phosphate + L-Glutamate + H+ + Carbamoylphosphate  (cytosol)

32. Carbamoyl-phosphate:L-aspartate carbamoyltransferase, EC 2.1.3.2
   L-Aspartate + Carbamoylphosphate => Phosphate + 2 H+ + N-Carbamoyl-L-aspartate  (cytosol)

33. (S)-Dihydroorotate amidohydrolase, EC 3.5.2.3
   H2O + S-Dihydroorotate <=> H+ + N-Carbamoyl-L-aspartate  (cytosol)

34. Uridine triphosphate pyrophosphohydrolase, EC 3.6.1.8, 3.6.1.19
   H2O + UTP => PPi + UMP  (cytosol)

35. (S)-Dihydroorotate:(acceptor) oxidoreductase, EC 1.3.1.14, 1.3.99.11, 1.3.3.2
   NADH + H+ + Orotate => NAD + S-Dihydroorotate  (cytosol)

36. Orotidine-5'-phosphate:pyrophosphate phosphoribosyltransferase, EC 2.4.2.10
   PRPP + Orotate => PPi + Orotidylic acid  (cytosol)

37. ATP:dTMP phosphotransferase, EC 2.7.4.12, 2.7.4.9
   ATP + dTMP <=> ADP + dTDP  (cytosol)

38. 5,6-Dihydrouracil amidohydrolase, EC 3.5.2.2
   H2O + Hydrouracil => H+ + 3-Ureidopropanoate  (cytosol)

39. N-Carbamoyl-beta-alanine amidohydrolase, EC 3.5.1.6
   H2O + 2 H+ + 3-Ureidopropanoate => CO2 + NH3 + beta-Alanine  (cytosol)

40. Deoxycytidine aminohydrolase, EC 3.5.4.14, 3.5.4.5
   H2O + H+ + Deoxycytidine => NH3 + Deoxyuridine  (cytosol)

41. ATP:deoxyuridine 5'-phosphotransferase, EC 2.7.1.21
   ATP + Deoxyuridine => ADP + dUMP  (cytosol)

42. 5'-nucleotidase (dUMP), EC 3.1.3.5, 3.1.3.5
   H2O + dUMP => Phosphate + H+ + Deoxyuridine  (cytosol)

43. 5,6-Dihydrothymine amidohydrolase, EC 3.5.2.2
   H2O + Dihydrothymine => H+ + 3-Ureidoisobutyrate  (cytosol)

44. 3-Ureidoisobutyrate amidohydrolase, EC 3.5.1.6
   H2O + 2 H+ + 3-Ureidoisobutyrate => CO2 + NH3 + 3-Aminoisobutanoate  (cytosol)

45. ATP:pseudouridine 5'-phosphotransferase, EC 2.7.1.83
   ATP + Pseudouridine => ADP + Pseudouridine 5'-phosphate  (cytosol)

46. 2',3'-Cyclic UMP 3'-nucleotidohydrolase, EC 3.1.4.16
   H2O + 2',3'-Cyclic UMP => 3'-UMP  (cytosol)

47. Uridine 3'-monophosphate phosphohydrolase, EC 3.1.3.6
   H2O + 3'-UMP => Phosphate + H+ + Uridine  (cytosol)

48. 2',3'-Cyclic CMP 3'-nucleotidohydrolase, EC 3.1.4.16
   H2O + 2',3'-Cyclic CMP => 3'-CMP  (cytosol)

49. Cytidine 3'-phosphate phosphohydrolase, EC 3.1.3.6
   H2O + 3'-CMP => Phosphate + H+ + Cytidine  (cytosol)

50. Ribonucleotide reductase: UTP, EC 1.17.4.2
   UTP + trdrd => H2O + dUTP + trdox  (cytosol)

51. dUTP nucleotidohydrolase, EC 3.6.1.19, 3.6.1.23
   H2O + dUTP => PPi + dUMP  (cytosol)

52. TRDR, EC 1.6.4.5, 1.8.1.9
   NADP + trdrd => NADPH + H+ + trdox  (cytosol)

53. 2'-Deoxyuridine 5'-diphosphate:oxidized-thioredoxin, EC 1.17.4.1
   UDP + trdrd => H2O + dUDP + trdox  (cytosol)

Subsystem: Pyrimidine metabolism